Amino sugar and nucleotide sugar metabolism in Helicobacter pylori oki898
Subsystem of 1382927.3 (emmamglass/PATHGENN), a genome-scale metabolic model of Helicobacter pylori oki898. It holds 15 reactions and 12 genes.
The model file names no subsystems; reactions are grouped by the subsystem or pathway that their identifiers have in BiGG, VMH, KEGG or MetaCyc, so a group may be only a fragment of its pathway.
The model names genes by KEGG entries, such as gdj:Gdia_1396. These are probably homologs, not this organism's own genes.

1. chitobiose N-acetylglucosaminohydrolase (rxn15005_c), EC 3.2.1.52
   Chitobiose + H2O <=> 2 N-Acetyl-beta-D-glucosamine  (cytosol)
   Genes: gdj:Gdia_1396

2. UDP-N-acetylmuramate:NADP+ oxidoreductase (rxn02285_c), EC 1.1.1.158, 1.3.1.98
   UDP-MurNAc + NADP <=> NADPH + H+ + UDP-N-acetylglucosamine enolpyruvate  (cytosol)
   Genes: hpyj:HPOKI898_07155

3. UDP-N-acetylmuramate:NADP+ oxidoreductase (rxn02284_c), EC 1.1.1.158, 1.3.1.98
   UDP-MurNAc + NAD <=> NADH + H+ + UDP-N-acetylglucosamine enolpyruvate  (cytosol)
   Genes: hpyj:HPOKI898_07155

4. Udp-4-Amino-4,6-Dideoxy-N-Acetyl-Beta-L-Altrosamine:2-Oxoglutarate Aminotransferase (rxn16666_c), EC 2.6.1.92
   UDP-2-acetamido-4-amino-2,4,6-trideoxy-beta-L-altrose + 2-Oxoglutarate <=> UDP-2-acetamido-2,6-dideoxy-beta-L-arabino-4-hexulose + L-Glutamate  (cytosol)
   Genes: hpyc:HPOKI112_05740

5. acetyl-CoA:UDP-4-amino-4,6-dideoxy-N-acetyl-beta-L-altrosamine 4-N-acetyltransferase (rxn16683_c), EC 2.3.1.-, 2.3.1.202
   Acetyl-CoA + UDP-2-acetamido-4-amino-2,4,6-trideoxy-beta-L-altrose => UDP-2,4-bis(acetamido)-2,4,6-trideoxy-beta-L-altropyranose + CoA + H+  (cytosol)
   Genes: clr:UPTC16701_1295

6. UDP-2,4-bis(acetamido)-2,4,6-trideoxy-beta-L-altropyranose hydrolase (rxn16675_c), EC 3.6.1.57
   UDP-2,4-bis(acetamido)-2,4,6-trideoxy-beta-L-altropyranose + H2O <=> 2,4-Bis(acetamido)-2,4,6-trideoxy-beta-L-altropyranose + UDP  (cytosol)
   Genes: hpyj:HPOKI898_01945

7. phosphoenolpyruvate:2,4-bis(acetylamino)-2,4,6-trideoxy-beta-L-altropyranose transferase (phosphate-hydrolysing, 2,7-acetylamino-transfering, 2-carboxy-2-oxoethyl-forming) (rxn16682_c), EC 2.5.1.97
   H2O + Phosphoenolpyruvate + 2,4-Bis(acetamido)-2,4,6-trideoxy-beta-L-altropyranose => 5,7-Bis(acetylamino)-3,5,7,9-tetradeoxy-L-glycero-alpha-L-manno-2-nonulopyranosonic acid + Phosphate  (cytosol)
   Genes: hpyj:HPOKI898_01205

8. CTP:pseudaminate cytidylyltransferase (rxn16684_c), EC 2.7.7.81
   5,7-Bis(acetylamino)-3,5,7,9-tetradeoxy-L-glycero-alpha-L-manno-2-nonulopyranosonic acid + CTP => CMP-5,7-diacetamido-3,5,7,9-tetradeoxy-L-glycero-alpha-L-manno-non-2-ulopyranosonate + PPi + H+  (cytosol)
   Genes: hpyb:HPOKI102_01940

9. CDP-4-dehydro-3,6-dideoxy-D-glucose:NAD+ 3-oxydoreductase (rxn02432_c), EC 1.17.1.1
   CDP-4-dehydro-3,6-dideoxy-D-glucose + H2O + NAD <=> CDP-4-dehydro-6-deoxy-D-glucose + NADH + H+  (cytosol)
   Genes: app:CAP2UW1_1324

10. CDP-4-dehydro-3,6-dideoxy-D-glucose:NADP+ 3-oxydoreductase (rxn02433_c), EC 1.17.1.1
   H2O + NADP + CDP-4-dehydro-3,6-dideoxy-D-glucose <=> NADPH + H+ + CDP-4-dehydro-6-deoxy-D-glucose  (cytosol)
   Genes: app:CAP2UW1_1324

11. Phosphoglucosamine Mutase (rxn32450_c), EC 5.4.2.10
   D-Glucosamine phosphate <=> D-Glucosamine1-phosphate  (cytosol)
   Genes: hpyj:HPOKI898_00655

12. Glucosamine-1-Phosphate N-Acetyltransferase (rxn30020_c), EC 2.3.1.157
   D-Glucosamine1-phosphate + Acetyl-CoA => CoA + H+ + N-Acetyl-D-glucosamine1-phosphate  (cytosol)
   Genes: hpyf:HPOKI422_03605

13. Udp-N-Acetylglucosamine Diphosphorylase (rxn30068_c), EC 2.7.7.23
   UTP + N-Acetyl-D-glucosamine1-phosphate <=> PPi + UDP-N-acetylglucosamine  (cytosol)
   Genes: hpyf:HPOKI422_03605

14. Phosphoenolpyruvate:Udp-N-Acetyl-D-Glucosamine 1-Carboxyvinyl-Transferase (rxn00461_c), EC 2.5.1.7
   Phosphoenolpyruvate + UDP-N-acetylglucosamine => UDP-N-acetylglucosamine enolpyruvate + Phosphate  (cytosol)
   Genes: hpyj:HPOKI898_03770

15. Udp-N-Acetylglucosamine Hydro-Lyase (Inverting; Udp-2-Acetamido-2,6-Dideoxy-Beta-L-Arabino-Hexos-4-Ulose-Forming) (rxn16543_c), EC 4.2.1.115
   UDP-N-acetylglucosamine => UDP-2-acetamido-2,6-dideoxy-beta-L-arabino-4-hexulose + H2O  (cytosol)
   Genes: hpyo:HPOK113_0853